A KEGG organism pathway
Organism: Escherichia coli JJ1886 (Prokaryotes > Bacteria > Enterobacteria > Escherichia)
The steps and any description are KEGG's general ones. This genome's genes are matched to them by orthology.

## Reaction sequence 1
(1) Acetyl-CoA + Oxaloacetate <=> Citrate. Citrate + CoA <=> Acetyl-CoA + H2O + Oxaloacetate (R00351, EC 2.3.3.1). Catalysed by citrate synthase: gltA (P423_03545).
(2) Citrate <=> Isocitrate. Citrate <=> cis-Aconitate + H2O (R01325, EC 4.2.1.3). Catalysed by aconitate hydratase: P423_03815, P423_07545; aconitate hydratase 2 / 2-methylisocitrate dehydratase: P423_00635. Then: Isocitrate <=> cis-Aconitate + H2O (R01900, EC 4.2.1.3). Catalysed by aconitate hydratase: P423_03815, P423_07545; aconitate hydratase 2 / 2-methylisocitrate dehydratase: P423_00635. Alternatively: Citrate <=> Isocitrate (R01324, EC 4.2.1.3). Catalysed by aconitate hydratase: P423_03815, P423_07545; aconitate hydratase 2 / 2-methylisocitrate dehydratase: P423_00635.
(3) Isocitrate => 2-Oxoglutarate. Isocitrate + NADP+ <=> Oxalosuccinate + NADPH + H+ (R01899, EC 1.1.1.42). Catalysed by isocitrate dehydrogenase: P423_06095. Then: Oxalosuccinate <=> 2-Oxoglutarate + CO2 (R00268, EC 1.1.1.42). Catalysed by isocitrate dehydrogenase: P423_06095. Alternatively: Isocitrate + NADP+ <=> 2-Oxoglutarate + CO2 + NADPH + H+ (R00267, EC 1.1.1.42). Catalysed by isocitrate dehydrogenase: P423_06095.
(4) 2-Oxoglutarate + Enzyme N6-(lipoyl)lysine => [Dihydrolipoyllysine-residue succinyltransferase] S-succinyldihydrolipoyllysine. 2-Oxoglutarate + Thiamin diphosphate <=> 3-Carboxy-1-hydroxypropyl-ThPP + CO2 (R00621, EC 1.2.4.2). Catalysed by 2-oxoglutarate dehydrogenase E1 component: P423_03570, P423_22515. Then: 3-Carboxy-1-hydroxypropyl-ThPP + Enzyme N6-(lipoyl)lysine <=> [Dihydrolipoyllysine-residue succinyltransferase] S-succinyldihydrolipoyllysine + Thiamin diphosphate (R03316, EC 1.2.4.2). Catalysed by 2-oxoglutarate dehydrogenase E1 component: P423_03570, P423_22515. Alternatively: 2-Oxoglutarate + Enzyme N6-(lipoyl)lysine <=> [Dihydrolipoyllysine-residue succinyltransferase] S-succinyldihydrolipoyllysine + CO2 (R01700, EC 1.2.4.2). Catalysed by 2-oxoglutarate dehydrogenase E1 component: P423_03570, P423_22515.
(5) [Dihydrolipoyllysine-residue succinyltransferase] S-succinyldihydrolipoyllysine <=> Succinyl-CoA + Enzyme N6-(dihydrolipoyl)lysine. Succinyl-CoA + Enzyme N6-(dihydrolipoyl)lysine <=> CoA + [Dihydrolipoyllysine-residue succinyltransferase] S-succinyldihydrolipoyllysine (R02570, EC 2.3.1.61). Catalysed by 2-oxoglutarate dehydrogenase E2 component (dihydrolipoamide succinyltransferase): P423_03575, P423_22520.
(6) Enzyme N6-(dihydrolipoyl)lysine <=> Enzyme N6-(lipoyl)lysine. Enzyme N6-(dihydrolipoyl)lysine + NAD+ <=> Enzyme N6-(lipoyl)lysine + NADH + H+ (R07618, EC 1.8.1.4). Catalysed by dihydrolipoyl dehydrogenase: P423_00625, P423_22525.
(7) Succinyl-CoA <=> Succinate. ATP + Succinate + CoA <=> ADP + Orthophosphate + Succinyl-CoA (R00405, EC 6.2.1.5). Catalysed by succinyl-CoA synthetase alpha subunit: P423_03585, P423_22535; succinyl-CoA synthetase beta subunit: sucC (P423_03580), sucC (P423_22530).
(8) Succinate <=> Fumarate. Quinone + Succinate <=> Hydroquinone + Fumarate (R02164, EC 1.3.5.1). Catalysed by succinate dehydrogenase flavoprotein subunit: sdhA (P423_03560); succinate dehydrogenase iron-sulfur subunit: sdhB (P423_03565); succinate dehydrogenase cytochrome b subunit: sdhC (P423_03550); succinate dehydrogenase membrane anchor subunit: sdhD (P423_03555); succinate dehydrogenase flavoprotein subunit: P423_23150; succinate dehydrogenase iron-sulfur subunit: P423_23145; succinate dehydrogenase subunit C: P423_23140; succinate dehydrogenase subunit D: P423_23135.
(9) Fumarate <=> (S)-Malate. (S)-Malate <=> Fumarate + H2O (R01082, EC 4.2.1.2). Catalysed by fumarate hydratase D: P423_08950; fumarate hydratase, class I: P423_08630, P423_22935; fumarate hydratase, class II: fumC (P423_08625); fumarate hydratase E: P423_16065.
(10) (S)-Malate => Oxaloacetate. (S)-Malate + NAD+ <=> Oxaloacetate + NADH + H+ (R00342, EC 1.1.1.37). Catalysed by malate dehydrogenase: P423_18110. Alternatively: (S)-Malate + Quinone <=> Oxaloacetate + Hydroquinone (R00361, EC 1.1.5.4). Catalysed by malate dehydrogenase (quinone): P423_12400.

## Reaction sequence 2
(1) Pyruvate + Thiamin diphosphate => 2-(alpha-Hydroxyethyl)thiamine diphosphate. Pyruvate + Thiamin diphosphate <=> 2-(alpha-Hydroxyethyl)thiamine diphosphate + CO2 (R00014, EC 1.2.4.1). Catalysed by pyruvate dehydrogenase E1 component: aceE (P423_00615).
(2) 2-(alpha-Hydroxyethyl)thiamine diphosphate + Enzyme N6-(lipoyl)lysine <=> [Dihydrolipoyllysine-residue acetyltransferase] S-acetyldihydrolipoyllysine + Thiamin diphosphate (R03270, EC 1.2.4.1). Catalysed by pyruvate dehydrogenase E1 component: aceE.
(3) [Dihydrolipoyllysine-residue acetyltransferase] S-acetyldihydrolipoyllysine <=> Acetyl-CoA + Enzyme N6-(dihydrolipoyl)lysine. Acetyl-CoA + Enzyme N6-(dihydrolipoyl)lysine <=> CoA + [Dihydrolipoyllysine-residue acetyltransferase] S-acetyldihydrolipoyllysine (R02569, EC 2.3.1.12). Catalysed by pyruvate dehydrogenase E2 component (dihydrolipoyllysine-residue acetyltransferase): aceF (P423_00620).
- Alternative to steps 1-3: Pyruvate => Acetyl-CoA. Pyruvate + CoA + NAD+ <=> Acetyl-CoA + CO2 + NADH + H+ (R00209, EC 1.2.1.104). Catalysed by pyruvate dehydrogenase E1 component: aceE; dihydrolipoyl dehydrogenase: P423_00625, P423_22525; pyruvate dehydrogenase E2 component (dihydrolipoyllysine-residue acetyltransferase): aceF. Alternatively: 2 Reduced ferredoxin + Acetyl-CoA + CO2 + 2 H+ <=> 2 Oxidized ferredoxin + Pyruvate + CoA (R01196, EC 1.2.7.1). Catalysed by pyruvate-ferredoxin/flavodoxin oxidoreductase: P423_07900. Alternatively: Pyruvate + CoA + Oxidized flavodoxin <=> Acetyl-CoA + CO2 + Reduced flavodoxin (R10866, EC 1.2.8.1). Catalysed by pyruvate-ferredoxin/flavodoxin oxidoreductase: P423_07900.
(4) Enzyme N6-(dihydrolipoyl)lysine <=> Enzyme N6-(lipoyl)lysine. Reaction R07618 (P423_00625, P423_22525), as in step 6 of reaction sequence 1.

## Further reactions
- Oxaloacetate => Phosphoenolpyruvate. ATP + Oxaloacetate <=> ADP + Phosphoenolpyruvate + CO2 (R00341, EC 4.1.1.49). Catalysed by phosphoenolpyruvate carboxykinase (ATP): P423_18970.

The pathway described above: Citrate cycle (TCA cycle) - Escherichia coli JJ1886
KEGG pathway ecoj00020
Class: Metabolism > Carbohydrate metabolism

## Modules complete in this genome
- Citrate cycle, first carbon oxidation, oxaloacetate => 2-oxoglutarate (M00010)
- Citrate cycle, second carbon oxidation, 2-oxoglutarate => oxaloacetate (M00011)
- Gluconeogenesis, oxaloacetate => fructose-6P (M00003)
- Citrate cycle (TCA cycle, Krebs cycle) (M00009)
- Pyruvate oxidation, pyruvate => acetyl-CoA (M00307)
- Methylcitrate cycle (M00982)
